Pathway: Terpenoid backbone biosynthesis - vog
KEGG pathway vog00900
Organism: vog
Projected from a reference pathway through KEGG orthologs, so not all of it need apply to this organism.
Only part of this genome's gene assignments is listed here.
Class: Metabolism > Metabolism of terpenoids and polyketides

Reactions
  Acetyl-CoA <=> Acetoacetyl-CoA. 2 Acetyl-CoA <=> CoA + Acetoacetyl-CoA (R00238, EC 2.3.1.9). Catalysed by acetyl-CoA C-acetyltransferase: LCH97_01450, LCH97_02225, LCH97_06585.
